AGORA2 Shigella flexneri K 272: Heme synthesis
Organism: Shigella flexneri K 272
9 reactions and 8 genes.

reaction | equation | compartment | EC | gene rule | PMID
FCLTc: Ferrochelatase, Cytosol | Fe2+ + Protoporphyrin → 2 H+ + Protoheme | cytosol | - | SFK272_RS03650 | -
HEMEOS: Heme O synthase | Farnesyl diphosphate + H2O + Protoheme → Heme O + Diphosphate | cytosol | 2.5.1.- | SFK272_RS03360 | -
G1SAT: glutamate-1-semialdehyde aminotransferase | L-Glutamate 1-semialdehyde ⇌ 5-Amino-4-oxopentanoate | cytosol | 5.4.3.8 | SFK272_RS02420 | -
PPBNGS: Porphobilinogen Synthase | 2 5-Amino-4-oxopentanoate → 2 H2O + H+ + Porphobilinogen | cytosol | 4.2.1.24 | SFK272_RS02990 | -
HMBS: Hydroxymethylbilane Synthase | H2O + 4 Porphobilinogen → Hydroxymethylbilane + 4 Ammonium | cytosol | 2.5.1.61, 4.3.1.8 | SFK272_RS21360 | -
UPP3S: Uroporphyrinogen-Iii Synthase | Hydroxymethylbilane → H2O + Uroporphyrinogen III | cytosol | 4.2.1.75 | SFK272_RS21365 | -
UPPDC1: Uroporphyrinogen Decarboxylase (Uroporphyrinogen Iii) | 4 H+ + Uroporphyrinogen III → 4 CO2 + Coproporphyrinogen III | cytosol | 4.1.1.37 | SFK272_RS20385 | -
CPPPGO: Coproporphyrinogen Oxidase (O2 Required) | Coproporphyrinogen III + 2 H+ + O2 → 2 CO2 + 2 H2O + Protoporphyrinogen IX | cytosol | 1.3.3.3 | SFK272_RS15590 | -
UPPDC2b: uroporphyrinogen decarboxylase (uroporphyrinogen I) | UroporphyrinogenI + 4 H+ → 4 CO2 + Coproporphyrinogen I | cytosol | 4.1.1.37 | SFK272_RS20385 | -